One subsystem of AGORA2 Helicobacter pylori MALT, a genome-scale metabolic model of Helicobacter pylori MALT, version 2.01: 98 reactions and 5 genes.
Reactions are grouped by the subsystem they have in other AGORA2 strains.

1. 2-methylpropionyl-ACPmalonyl-[acyl-carrier-protein] C-acyltransferase (decarboxylating), EC 2.3.1.41
   2-methylpropionyl-ACP,isobutyryl-ACP + proton + Malonyl-[acyl-carrier protein] → 4-methyl-3-oxo-pentanoyl-ACP + acyl carrier protein + Carbon dioxide  (cytoplasm)
   Genes: A607_RS07995 and A607_RS04330
   MetaNetX MNXR47568

2. 4-methyl-3-oxo-pentanoyl-ACPNADP+ oxidoreductase, EC 1.1.1.100
   4-methyl-3-oxo-pentanoyl-ACP + proton + Nicotinamide adenine dinucleotide phosphate - reduced ⇌ 4-methyl-3-hydroxy-pentanoyl-ACP + Nicotinamide adenine dinucleotide phosphate  (cytoplasm)
   Genes: A607_RS05470 or A607_RS08005
   MetaNetX MNXR27684

3. 3-methylbutanoyl-ACPmalonyl-[acyl-carrier-protein] C-acyltransferase (decarboxylating), EC 2.3.1.41
   3-methylbutanoyl-ACP,isovaleryl-ACP + proton + Malonyl-[acyl-carrier protein] → 5-methyl-3-oxo-hexanoyl-ACP + acyl carrier protein + Carbon dioxide  (cytoplasm)
   Genes: A607_RS07995 and A607_RS04330
   MetaNetX MNXR47561

4. 5-methyl-3-oxo-hexanoyl-ACPNADP+ oxidoreductase, EC 1.1.1.100
   5-methyl-3-oxo-hexanoyl-ACP + proton + Nicotinamide adenine dinucleotide phosphate - reduced ⇌ 5-methyl-3-hydroxy-hexanoyl-ACP + Nicotinamide adenine dinucleotide phosphate  (cytoplasm)
   Genes: A607_RS05470 or A607_RS08005
   MetaNetX MNXR27659

5. 5-methyl-3-hydroxy-hexanoyl-ACP hydro-lyase, EC 4.2.1.59
   5-methyl-3-hydroxy-hexanoyl-ACP → 5-methyl-trans-hex-2-enoyl-ACP + Water  (cytoplasm)
   MetaNetX MNXR27660

6. 5-methyl-trans-hex-2-enoyl-ACPNAD+ oxidoreductase (A-specific), EC 1.3.1.9
   5-methyl-trans-hex-2-enoyl-ACP + proton + Nicotinamide adenine dinucleotide - reduced → 5-methyl-hexanoyl-ACP + Nicotinamide adenine dinucleotide  (cytoplasm)
   Genes: A607_RS04295
   MetaNetX MNXR27713

7. 5-methyl-hexanoyl-ACPmalonyl-[acyl-carrier-protein] C-acyltransferase (decarboxylating), EC 2.3.1.41
   5-methyl-hexanoyl-ACP + proton + Malonyl-[acyl-carrier protein] → 7-methyl-3-oxo-octanoyl-ACP + acyl carrier protein + Carbon dioxide  (cytoplasm)
   Genes: A607_RS07995 and A607_RS04330
   MetaNetX MNXR47562

8. 7-methyl-3-oxo-octanoyl-ACPNADP+ oxidoreductase, EC 1.1.1.100
   7-methyl-3-oxo-octanoyl-ACP + proton + Nicotinamide adenine dinucleotide phosphate - reduced ⇌ 7-methyl-3-hydroxy-octanoyl-ACP + Nicotinamide adenine dinucleotide phosphate  (cytoplasm)
   Genes: A607_RS08005 or A607_RS05470
   MetaNetX MNXR27663

9. 7-methyl-3-hydroxy-octanoyl-ACP hydro-lyase, EC 4.2.1.59
   7-methyl-3-hydroxy-octanoyl-ACP → 7-methyl-trans-oct-2-enoyl-ACP + Water  (cytoplasm)
   MetaNetX MNXR27664

10. 7-methyl-trans-oct-2-enoyl-ACPNAD+ oxidoreductase (A-specific), EC 1.3.1.9
   7-methyl-trans-oct-2-enoyl-ACP + proton + Nicotinamide adenine dinucleotide - reduced → 7-methyl-octanoyl-ACP + Nicotinamide adenine dinucleotide  (cytoplasm)
   Genes: A607_RS04295
   MetaNetX MNXR27714

11. 7-methyl-octanoyl-ACPmalonyl-[acyl-carrier-protein] C-acyltransferase (decarboxylating), EC 2.3.1.41
   7-methyl-octanoyl-ACP + proton + Malonyl-[acyl-carrier protein] → 9-methyl-3-oxo-decanoyl-ACP + acyl carrier protein + Carbon dioxide  (cytoplasm)
   Genes: A607_RS04330 and A607_RS07995
   MetaNetX MNXR47563

12. 9-methyl-3-oxo-decanoyl-ACPNADP+ oxidoreductase, EC 1.1.1.100
   9-methyl-3-oxo-decanoyl-ACP + proton + Nicotinamide adenine dinucleotide phosphate - reduced ⇌ 9-methyl-3-hydroxy-decanoyl-ACP + Nicotinamide adenine dinucleotide phosphate  (cytoplasm)
   Genes: A607_RS05470 or A607_RS08005
   MetaNetX MNXR27667

13. 9-methyl-3-hydroxy-decanoyl-ACP hydro-lyase, EC 4.2.1.59
   9-methyl-3-hydroxy-decanoyl-ACP → 9-methyl-trans-dec-2-enoyl-ACP + Water  (cytoplasm)
   MetaNetX MNXR27668

14. 9-methyl-trans-dec-2-enoyl-ACPNAD+ oxidoreductase (A-specific), EC 1.3.1.9
   9-methyl-trans-dec-2-enoyl-ACP + proton + Nicotinamide adenine dinucleotide - reduced → 9-methyl-decanoyl-ACP + Nicotinamide adenine dinucleotide  (cytoplasm)
   Genes: A607_RS04295
   MetaNetX MNXR27715

15. 9-methyl-decanoyl-ACPmalonyl-[acyl-carrier-protein] C-acyltransferase (decarboxylating), EC 2.3.1.41
   9-methyl-decanoyl-ACP + proton + Malonyl-[acyl-carrier protein] → 11-methyl-3-oxo-dodecanoyl-ACP + acyl carrier protein + Carbon dioxide  (cytoplasm)
   Genes: A607_RS07995 and A607_RS04330
   MetaNetX MNXR47564

16. 11-methyl-3-oxo-dodecanoyl-ACPNADP+ oxidoreductase, EC 1.1.1.100
   11-methyl-3-oxo-dodecanoyl-ACP + proton + Nicotinamide adenine dinucleotide phosphate - reduced ⇌ 11-methyl-3-hydroxy-dodecanoyl-ACP + Nicotinamide adenine dinucleotide phosphate  (cytoplasm)
   Genes: A607_RS05470 or A607_RS08005
   MetaNetX MNXR27671

17. 11-methyl-3-hydroxy-dodecanoyl-ACP hydro-lyase, EC 4.2.1.59
   11-methyl-3-hydroxy-dodecanoyl-ACP → 11-methyl-trans-dodec-2-enoyl-ACP + Water  (cytoplasm)
   MetaNetX MNXR27672

18. 11-methyl-trans-dodec-2-enoyl-ACPNAD+ oxidoreductase (A-specific), EC 1.3.1.9
   11-methyl-trans-dodec-2-enoyl-ACP + proton + Nicotinamide adenine dinucleotide - reduced → 11-methyl-dodecanoyl-ACP + Nicotinamide adenine dinucleotide  (cytoplasm)
   Genes: A607_RS04295
   MetaNetX MNXR27716

19. 11-methyl-dodecanoyl-ACPmalonyl-[acyl-carrier-protein] C-acyltransferase (decarboxylating), EC 2.3.1.41
   11-methyl-dodecanoyl-ACP + proton + Malonyl-[acyl-carrier protein] → 13-methyl-3-oxo-tetra-decanoyl-ACP + acyl carrier protein + Carbon dioxide  (cytoplasm)
   Genes: A607_RS07995 and A607_RS04330
   MetaNetX MNXR47565

20. 13-methyl-3-oxo-tetra-decanoyl-ACPNADP+ oxidoreductase, EC 1.1.1.100
   13-methyl-3-oxo-tetra-decanoyl-ACP + proton + Nicotinamide adenine dinucleotide phosphate - reduced ⇌ 13-methyl-3-hydroxy-tetra-decanoyl-ACP + Nicotinamide adenine dinucleotide phosphate  (cytoplasm)
   Genes: A607_RS05470 or A607_RS08005
   MetaNetX MNXR27675

21. 13-methyl-3-hydroxy-tetra-decanoyl-ACP hydro-lyase, EC 4.2.1.59
   13-methyl-3-hydroxy-tetra-decanoyl-ACP → 13-methyl-trans-tetra-dec-2-enoyl-ACP + Water  (cytoplasm)
   MetaNetX MNXR27676

22. 13-methyl-trans-tetra-dec-2-enoyl-ACPNAD+ oxidoreductase (A-specific), EC 1.3.1.9
   13-methyl-trans-tetra-dec-2-enoyl-ACP + proton + Nicotinamide adenine dinucleotide - reduced → 13-methyl-tetra-decanoyl-ACP + Nicotinamide adenine dinucleotide  (cytoplasm)
   Genes: A607_RS04295
   MetaNetX MNXR27717

23. 13-methyl-tetra-decanoyl-ACPmalonyl-[acyl-carrier-protein] C-acyltransferase (decarboxylating), EC 2.3.1.41
   13-methyl-tetra-decanoyl-ACP + proton + Malonyl-[acyl-carrier protein] → 15-methyl-3-oxo-hexa-decanoyl-ACP + acyl carrier protein + Carbon dioxide  (cytoplasm)
   Genes: A607_RS04330 and A607_RS07995
   MetaNetX MNXR47566

24. 15-methyl-3-oxo-hexa-decanoyl-ACPNADP+ oxidoreductase, EC 1.1.1.100
   15-methyl-3-oxo-hexa-decanoyl-ACP + proton + Nicotinamide adenine dinucleotide phosphate - reduced ⇌ 15-methyl-3-hydroxy-hexa-decanoyl-ACP + Nicotinamide adenine dinucleotide phosphate  (cytoplasm)
   Genes: A607_RS08005 or A607_RS05470
   MetaNetX MNXR27679

25. 15-methyl-3-hydroxy-hexa-decanoyl-ACP hydro-lyase, EC 4.2.1.59
   15-methyl-3-hydroxy-hexa-decanoyl-ACP → 15-methyl-trans-hexa-dec-2-enoyl-ACP + Water  (cytoplasm)
   MetaNetX MNXR27680

26. 15-methyl-trans-hexa-dec-2-enoyl-ACPNAD+ oxidoreductase (A-specific), EC 1.3.1.9
   15-methyl-trans-hexa-dec-2-enoyl-ACP + proton + Nicotinamide adenine dinucleotide - reduced → 15-methyl-hexa-decanoyl-ACP + Nicotinamide adenine dinucleotide  (cytoplasm)
   Genes: A607_RS04295
   MetaNetX MNXR27718

27. 4-methyl-3-oxo-hexanoyl-ACPmalonyl-[acyl-carrier-protein] C-acyltransferase (decarboxylating), EC 2.3.1.41
   2-methylbutanoyl-ACP,2-methylbutyryl-ACP + proton + Malonyl-[acyl-carrier protein] → 4-methyl-3-oxo-hexanoyl-ACP + acyl carrier protein + Carbon dioxide  (cytoplasm)
   Genes: A607_RS07995 and A607_RS04330
   MetaNetX MNXR47554

28. 4-methyl-3-oxo-hexanoyl-ACPNADP+ oxidoreductase, EC 1.1.1.100
   4-methyl-3-oxo-hexanoyl-ACP + proton + Nicotinamide adenine dinucleotide phosphate - reduced ⇌ 4-methyl-3-hydroxy-hexanoyl-ACP + Nicotinamide adenine dinucleotide phosphate  (cytoplasm)
   Genes: A607_RS05470 or A607_RS08005
   MetaNetX MNXR27634

29. 4-methyl-3-hydroxy-hexanoyl-ACP hydro-lyase, EC 4.2.1.59
   4-methyl-3-hydroxy-hexanoyl-ACP → 4-methyl-trans-hex-2-enoyl-ACP + Water  (cytoplasm)
   MetaNetX MNXR27635

30. 4-methyl-trans-hex-2-enoyl-ACPNAD+ oxidoreductase (A-specific), EC 1.3.1.9
   4-methyl-trans-hex-2-enoyl-ACP + proton + Nicotinamide adenine dinucleotide - reduced → 4-methyl-hexanoyl-ACP + Nicotinamide adenine dinucleotide  (cytoplasm)
   Genes: A607_RS04295
   MetaNetX MNXR27707

31. 4-methyl-hexanoyl-ACPmalonyl-[acyl-carrier-protein] C-acyltransferase (decarboxylating), EC 2.3.1.41
   4-methyl-hexanoyl-ACP + proton + Malonyl-[acyl-carrier protein] → 6-methyl-3-oxo-octanoyl-ACP + acyl carrier protein + Carbon dioxide  (cytoplasm)
   Genes: A607_RS04330 and A607_RS07995
   MetaNetX MNXR47555

32. 6-methyl-3-oxo-octanoyl-ACPNADP+ oxidoreductase, EC 1.1.1.100
   6-methyl-3-oxo-octanoyl-ACP + proton + Nicotinamide adenine dinucleotide phosphate - reduced ⇌ 6-methyl-3-hydroxy-octanoyl-ACP + Nicotinamide adenine dinucleotide phosphate  (cytoplasm)
   Genes: A607_RS08005 or A607_RS05470
   MetaNetX MNXR27638

33. 6-methyl-3-hydroxy-octanoyl-ACP hydro-lyase, EC 4.2.1.59
   6-methyl-3-hydroxy-octanoyl-ACP → 6-methyl-trans-oct-2-enoyl-ACP + Water  (cytoplasm)
   MetaNetX MNXR27639

34. 6-methyl-trans-oct-2-enoyl-ACPNAD+ oxidoreductase (A-specific), EC 1.3.1.9
   6-methyl-trans-oct-2-enoyl-ACP + proton + Nicotinamide adenine dinucleotide - reduced → 6-methyl-octanoyl-ACP + Nicotinamide adenine dinucleotide  (cytoplasm)
   Genes: A607_RS04295
   MetaNetX MNXR27708

35. 6-methyl-octanoyl-ACPmalonyl-[acyl-carrier-protein] C-acyltransferase (decarboxylating), EC 2.3.1.41
   6-methyl-octanoyl-ACP + proton + Malonyl-[acyl-carrier protein] → 8-methyl-3-oxo-decanoyl-ACP + acyl carrier protein + Carbon dioxide  (cytoplasm)
   Genes: A607_RS07995 and A607_RS04330
   MetaNetX MNXR47556

36. 8-methyl-3-oxo-decanoyl-ACPNADP+ oxidoreductase, EC 1.1.1.100
   8-methyl-3-oxo-decanoyl-ACP + proton + Nicotinamide adenine dinucleotide phosphate - reduced ⇌ 8-methyl-3-hydroxy-decanoyl-ACP + Nicotinamide adenine dinucleotide phosphate  (cytoplasm)
   Genes: A607_RS08005 or A607_RS05470
   MetaNetX MNXR27642

37. 8-methyl-3-hydroxy-decanoyl-ACP hydro-lyase, EC 4.2.1.59
   8-methyl-3-hydroxy-decanoyl-ACP → 8-methyl-trans-dec-2-enoyl-ACP + Water  (cytoplasm)
   MetaNetX MNXR27643

38. 8-methyl-trans-dec-2-enoyl-ACPNAD+ oxidoreductase (A-specific), EC 1.3.1.9
   8-methyl-trans-dec-2-enoyl-ACP + proton + Nicotinamide adenine dinucleotide - reduced → 8-methyl-decanoyl-ACP + Nicotinamide adenine dinucleotide  (cytoplasm)
   Genes: A607_RS04295
   MetaNetX MNXR27709

39. 8-methyl-decanoyl-ACPmalonyl-[acyl-carrier-protein] C-acyltransferase (decarboxylating), EC 2.3.1.41
   8-methyl-decanoyl-ACP + proton + Malonyl-[acyl-carrier protein] → 10-methyl-3-oxo-dodecanoyl-ACP + acyl carrier protein + Carbon dioxide  (cytoplasm)
   Genes: A607_RS07995 and A607_RS04330
   MetaNetX MNXR47557

40. 10-methyl-3-oxo-dodecanoyl-ACPNADP+ oxidoreductase, EC 1.1.1.100
   10-methyl-3-oxo-dodecanoyl-ACP + proton + Nicotinamide adenine dinucleotide phosphate - reduced ⇌ 10-methyl-3-hydroxy-dodecanoyl-ACP + Nicotinamide adenine dinucleotide phosphate  (cytoplasm)
   Genes: A607_RS05470 or A607_RS08005
   MetaNetX MNXR27646

41. 10-methyl-3-hydroxy-dodecanoyl-ACP hydro-lyase, EC 4.2.1.59
   10-methyl-3-hydroxy-dodecanoyl-ACP → 10-methyl-trans-dodec-2-enoyl-ACP + Water  (cytoplasm)
   MetaNetX MNXR27647

42. 10-methyl-trans-dodec-2-enoyl-ACPNAD+ oxidoreductase (A-specific), EC 1.3.1.9
   10-methyl-trans-dodec-2-enoyl-ACP + proton + Nicotinamide adenine dinucleotide - reduced → 10-methyl-dodecanoyl-ACP + Nicotinamide adenine dinucleotide  (cytoplasm)
   Genes: A607_RS04295
   MetaNetX MNXR27710

43. 10-methyl-dodecanoyl-ACPmalonyl-[acyl-carrier-protein] C-acyltransferase (decarboxylating), EC 2.3.1.41
   10-methyl-dodecanoyl-ACP + proton + Malonyl-[acyl-carrier protein] → 12-methyl-3-oxo-tetra-decanoyl-ACP + acyl carrier protein + Carbon dioxide  (cytoplasm)
   Genes: A607_RS04330 and A607_RS07995
   MetaNetX MNXR47558

44. 12-methyl-3-oxo-tetra-decanoyl-ACPNADP+ oxidoreductase, EC 1.1.1.100
   12-methyl-3-oxo-tetra-decanoyl-ACP + proton + Nicotinamide adenine dinucleotide phosphate - reduced ⇌ 12-methyl-3-hydroxy-tetra-decanoyl-ACP + Nicotinamide adenine dinucleotide phosphate  (cytoplasm)
   Genes: A607_RS08005 or A607_RS05470
   MetaNetX MNXR27650

45. 12-methyl-3-hydroxy-tetra-decanoyl-ACP hydro-lyase, EC 4.2.1.59
   12-methyl-3-hydroxy-tetra-decanoyl-ACP → 12-methyl-trans-tetra-dec-2-enoyl-ACP + Water  (cytoplasm)
   MetaNetX MNXR27651

46. 12-methyl-trans-tetra-dec-2-enoyl-ACPNAD+ oxidoreductase (A-specific), EC 1.3.1.9
   12-methyl-trans-tetra-dec-2-enoyl-ACP + proton + Nicotinamide adenine dinucleotide - reduced → 12-methyl-tetra-decanoyl-ACP + Nicotinamide adenine dinucleotide  (cytoplasm)
   Genes: A607_RS04295
   MetaNetX MNXR27711

47. 12-methyl-tetra-decanoyl-ACPmalonyl-[acyl-carrier-protein] C-acyltransferase (decarboxylating), EC 2.3.1.41
   12-methyl-tetra-decanoyl-ACP + proton + Malonyl-[acyl-carrier protein] → 14-methyl-3-oxo-hexa-decanoyl-ACP + acyl carrier protein + Carbon dioxide  (cytoplasm)
   Genes: A607_RS04330 and A607_RS07995
   MetaNetX MNXR47559

48. 14-methyl-3-oxo-hexa-decanoyl-ACPNADP+ oxidoreductase, EC 1.1.1.100
   14-methyl-3-oxo-hexa-decanoyl-ACP + proton + Nicotinamide adenine dinucleotide phosphate - reduced ⇌ 14-methyl-3-hydroxy-hexa-decanoyl-ACP + Nicotinamide adenine dinucleotide phosphate  (cytoplasm)
   Genes: A607_RS05470 or A607_RS08005
   MetaNetX MNXR27654

49. 14-methyl-3-hydroxy-hexa-decanoyl-ACP hydro-lyase, EC 4.2.1.59
   14-methyl-3-hydroxy-hexa-decanoyl-ACP → 14-methyl-trans-hexa-dec-2-enoyl-ACP + Water  (cytoplasm)
   MetaNetX MNXR27655

50. 14-methyl-trans-hexa-dec-2-enoyl-ACPNAD+ oxidoreductase (A-specific), EC 1.3.1.9
   14-methyl-trans-hexa-dec-2-enoyl-ACP + proton + Nicotinamide adenine dinucleotide - reduced → 14-methyl-hexa-decanoyl-ACP + Nicotinamide adenine dinucleotide  (cytoplasm)
   Genes: A607_RS04295
   MetaNetX MNXR27712

51. 10-methyl-trans-undec-2-enoyl-ACPNAD+ oxidoreductase (A-specific), EC 1.3.1.9
   10-methyl-trans-undec-2-enoyl-ACP + proton + Nicotinamide adenine dinucleotide - reduced → 10-methyl-undecanoyl-ACP + Nicotinamide adenine dinucleotide  (cytoplasm)
   Genes: A607_RS04295
   MetaNetX MNXR27722

52. 10-methyl-undecanoyl-ACPmalonyl-[acyl-carrier-protein] C-acyltransferase (decarboxylating), EC 2.3.1.41
   10-methyl-undecanoyl-ACP + proton + Malonyl-[acyl-carrier protein] → 12-methyl-3-oxo-tridecanoyl-ACP + acyl carrier protein + Carbon dioxide  (cytoplasm)
   Genes: A607_RS04330 and A607_RS07995
   MetaNetX MNXR47572

53. 12-methyl-3-oxo-tridecanoyl-ACPNADP+ oxidoreductase, EC 1.1.1.100
   12-methyl-3-oxo-tridecanoyl-ACP + proton + Nicotinamide adenine dinucleotide phosphate - reduced ⇌ 12-methyl-3-hydroxy-tridecanoyl-ACP + Nicotinamide adenine dinucleotide phosphate  (cytoplasm)
   Genes: A607_RS08005 or A607_RS05470
   MetaNetX MNXR27700

54. 12-methyl-trans-tridec-2-enoyl-ACPNAD+ oxidoreductase (A-specific), EC 1.3.1.9
   12-methyl-trans-tridec-2-enoyl-ACP + proton + Nicotinamide adenine dinucleotide - reduced → 12-methyl-tridecanoyl-ACP + Nicotinamide adenine dinucleotide  (cytoplasm)
   Genes: A607_RS04295
   MetaNetX MNXR27723

55. 12-methyl-tridecanoyl-ACPmalonyl-[acyl-carrier-protein] C-acyltransferase (decarboxylating), EC 2.3.1.41
   12-methyl-tridecanoyl-ACP + proton + Malonyl-[acyl-carrier protein] → 14-methyl-3-oxo-pentadecanoyl-ACP + acyl carrier protein + Carbon dioxide  (cytoplasm)
   Genes: A607_RS04330 and A607_RS07995
   MetaNetX MNXR47573

56. 14-methyl-3-oxo-pentadecanoyl-ACPNADP+ oxidoreductase, EC 1.1.1.100
   14-methyl-3-oxo-pentadecanoyl-ACP + proton + Nicotinamide adenine dinucleotide phosphate - reduced ⇌ 14-methyl-3-hydroxy-pentadecanoyl-ACP + Nicotinamide adenine dinucleotide phosphate  (cytoplasm)
   Genes: A607_RS08005 or A607_RS05470
   MetaNetX MNXR27704

57. 14-methyl-trans-pentadec-2-enoyl-ACPNAD+ oxidoreductase (A-specific), EC 1.3.1.9
   14-methyl-trans-pentadec-2-enoyl-ACP + proton + Nicotinamide adenine dinucleotide - reduced → 14-methyl-pentadecanoyl-ACP + Nicotinamide adenine dinucleotide  (cytoplasm)
   Genes: A607_RS04295
   MetaNetX MNXR27724

58. 4-methyl-trans-pent-2-enoyl-ACPNAD+ oxidoreductase (A-specific), EC 1.3.1.9
   4-methyl-trans-pent-2-enoyl-ACP + proton + Nicotinamide adenine dinucleotide - reduced → 4-methyl-pentanoyl-ACP + Nicotinamide adenine dinucleotide  (cytoplasm)
   Genes: A607_RS04295
   MetaNetX MNXR27719

59. 4-methyl-pentanoyl-ACPmalonyl-[acyl-carrier-protein] C-acyltransferase (decarboxylating), EC 2.3.1.41
   4-methyl-pentanoyl-ACP + proton + Malonyl-[acyl-carrier protein] → 6-methyl-3-oxo-heptanoyl-ACP + acyl carrier protein + Carbon dioxide  (cytoplasm)
   Genes: A607_RS07995 and A607_RS04330
   MetaNetX MNXR47569

60. 6-methyl-3-oxo-heptanoyl-ACPNADP+ oxidoreductase, EC 1.1.1.100
   6-methyl-3-oxo-heptanoyl-ACP + proton + Nicotinamide adenine dinucleotide phosphate - reduced ⇌ 6-methyl-3-hydroxy-heptanoyl-ACP + Nicotinamide adenine dinucleotide phosphate  (cytoplasm)
   Genes: A607_RS08005 or A607_RS05470
   MetaNetX MNXR27688

61. 6-methyl-trans-hept-2-enoyl-ACPNAD+ oxidoreductase (A-specific), EC 1.3.1.9
   6-methyl-trans-hept-2-enoyl-ACP + proton + Nicotinamide adenine dinucleotide - reduced → 6-methyl-heptanoyl-ACP + Nicotinamide adenine dinucleotide  (cytoplasm)
   Genes: A607_RS04295
   MetaNetX MNXR27720

62. 6-methyl-heptanoyl-ACPmalonyl-[acyl-carrier-protein] C-acyltransferase (decarboxylating), EC 2.3.1.41
   6-methyl-heptanoyl-ACP + proton + Malonyl-[acyl-carrier protein] → 8-methyl-3-oxo-nonanoyl-ACP + acyl carrier protein + Carbon dioxide  (cytoplasm)
   Genes: A607_RS04330 and A607_RS07995
   MetaNetX MNXR47570

63. 8-methyl-3-oxo-nonanoyl-ACPNADP+ oxidoreductase, EC 1.1.1.100
   8-methyl-3-oxo-nonanoyl-ACP + proton + Nicotinamide adenine dinucleotide phosphate - reduced ⇌ 8-methyl-3-hydroxy-nonanoyl-ACP + Nicotinamide adenine dinucleotide phosphate  (cytoplasm)
   Genes: A607_RS05470 or A607_RS08005
   MetaNetX MNXR27692

64. 8-methyl-trans-non-2-enoyl-ACPNAD+ oxidoreductase (A-specific), EC 1.3.1.9
   8-methyl-trans-non-2-enoyl-ACP + proton + Nicotinamide adenine dinucleotide - reduced → 8-methyl-nonanoyl-ACP + Nicotinamide adenine dinucleotide  (cytoplasm)
   Genes: A607_RS04295
   MetaNetX MNXR27721

65. 8-methyl-nonanoyl-ACPmalonyl-[acyl-carrier-protein] C-acyltransferase (decarboxylating), EC 2.3.1.41
   8-methyl-nonanoyl-ACP + proton + Malonyl-[acyl-carrier protein] → 10-methyl-3-oxo-undecanoyl-ACP + acyl carrier protein + Carbon dioxide  (cytoplasm)
   Genes: A607_RS07995 and A607_RS04330
   MetaNetX MNXR47571

66. 10-methyl-3-oxo-undecanoyl-ACPNADP+ oxidoreductase, EC 1.1.1.100
   10-methyl-3-oxo-undecanoyl-ACP + proton + Nicotinamide adenine dinucleotide phosphate - reduced ⇌ 10-methyl-3-hydroxy-undecanoyl-ACP + Nicotinamide adenine dinucleotide phosphate  (cytoplasm)
   Genes: A607_RS05470 or A607_RS08005
   MetaNetX MNXR27696

67. beta-ketoacyl-ACP synthase, EC 2.3.1.41
   Acetyl-ACP + proton + Malonyl-[acyl-carrier protein] → acyl carrier protein + Acetoacetyl-ACP + Carbon dioxide  (cytoplasm)
   Genes: A607_RS04330 and A607_RS07995
   MetaNetX MNXR83172

68. 3-oxoacyl-[acyl-carrier-protein] reductase (n-C4:0), EC 1.1.1.100
   Acetoacetyl-ACP + proton + Nicotinamide adenine dinucleotide phosphate - reduced ⇌ (3R)-3-Hydroxyacyl-[acyl-carrier protein] + Nicotinamide adenine dinucleotide phosphate  (cytoplasm)
   Genes: A607_RS08005 or A607_RS05470
   MetaNetX MNXR74285

69. 3-hydroxyacyl-[acyl-carrier-protein] dehydratase (n-C4:0), EC 4.2.1.59
   (3R)-3-Hydroxyacyl-[acyl-carrier protein] → But-2-enoyl-[acyl-carrier protein] + Water  (cytoplasm)
   MetaNetX MNXR71008

70. enoyl-[acyl-carrier-protein] reductase (NADH) (n-C4:0), EC 1.3.1.9
   But-2-enoyl-[acyl-carrier protein] + proton + Nicotinamide adenine dinucleotide - reduced → Butyryl-ACP (n-C4:0ACP) + Nicotinamide adenine dinucleotide  (cytoplasm)
   Genes: A607_RS04295

71. 3-oxoacyl-[acyl-carrier-protein] synthase (n-C6:0), EC 2.3.1.41
   Butyryl-ACP (n-C4:0ACP) + proton + Malonyl-[acyl-carrier protein] → 3-Oxohexanoyl-[acyl-carrier protein] + acyl carrier protein + Carbon dioxide  (cytoplasm)
   Genes: A607_RS07995 and A607_RS04330
   MetaNetX MNXR81385

72. 3-oxoacyl-[acyl-carrier-protein] reductase (n-C6:0), EC 1.1.1.100
   3-Oxohexanoyl-[acyl-carrier protein] + proton + Nicotinamide adenine dinucleotide phosphate - reduced ⇌ (R)-3-Hydroxyhexanoyl-[acyl-carrier protein] + Nicotinamide adenine dinucleotide phosphate  (cytoplasm)
   Genes: A607_RS05470 or A607_RS08005
   MetaNetX MNXR68190

73. 3-hydroxyacyl-[acyl-carrier-protein] dehydratase (n-C6:0), EC 4.2.1.59
   (R)-3-Hydroxyhexanoyl-[acyl-carrier protein] → Water + trans-Hex-2-enoyl-[acyl-carrier protein]  (cytoplasm)
   MetaNetX MNXR68177

74. enoyl-[acyl-carrier-protein] reductase (NADH) (n-C6:0), EC 1.3.1.9
   proton + Nicotinamide adenine dinucleotide - reduced + trans-Hex-2-enoyl-[acyl-carrier protein] → Hexanoyl-ACP (n-C6:0ACP) + Nicotinamide adenine dinucleotide  (cytoplasm)
   Genes: A607_RS04295
   MetaNetX MNXR68780

75. 3-oxoacyl-[acyl-carrier-protein] synthase (n-C8:0), EC 2.3.1.41
   proton + Hexanoyl-ACP (n-C6:0ACP) + Malonyl-[acyl-carrier protein] → 3-Oxooctanoyl-[acyl-carrier protein] + acyl carrier protein + Carbon dioxide  (cytoplasm)
   Genes: A607_RS04330 and A607_RS07995
   MetaNetX MNXR81386

76. 3-oxoacyl-[acyl-carrier-protein] reductase (n-C8:0), EC 1.1.1.100
   3-Oxooctanoyl-[acyl-carrier protein] + proton + Nicotinamide adenine dinucleotide phosphate - reduced ⇌ (R)-3-Hydroxyoctanoyl-[acyl-carrier protein] + Nicotinamide adenine dinucleotide phosphate  (cytoplasm)
   Genes: A607_RS05470 or A607_RS08005
   MetaNetX MNXR68191

77. 3-hydroxyacyl-[acyl-carrier-protein] dehydratase (n-C8:0), EC 4.2.1.59
   (R)-3-Hydroxyoctanoyl-[acyl-carrier protein] → Water + trans-Oct-2-enoyl-[acyl-carrier protein]  (cytoplasm)
   MetaNetX MNXR68178

78. enoyl-[acyl-carrier-protein] reductase (NADH) (n-C8:0), EC 1.3.1.9
   proton + Nicotinamide adenine dinucleotide - reduced + trans-Oct-2-enoyl-[acyl-carrier protein] → Nicotinamide adenine dinucleotide + Octanoyl-ACP (n-C8:0ACP)  (cytoplasm)
   Genes: A607_RS04295
   MetaNetX MNXR68782

79. 3-oxoacyl-[acyl-carrier-protein] synthase (n-C10:0), EC 2.3.1.41
   proton + Malonyl-[acyl-carrier protein] + Octanoyl-ACP (n-C8:0ACP) → 3-Oxodecanoyl-[acyl-carrier protein] + acyl carrier protein + Carbon dioxide  (cytoplasm)
   Genes: A607_RS04330 and A607_RS07995
   MetaNetX MNXR81380

80. 3-oxoacyl-[acyl-carrier-protein] reductase (n-C10:0), EC 1.1.1.100
   3-Oxodecanoyl-[acyl-carrier protein] + proton + Nicotinamide adenine dinucleotide phosphate - reduced ⇌ (R)-3-Hydroxydecanoyl-[acyl-carrier protein] + Nicotinamide adenine dinucleotide phosphate  (cytoplasm)
   Genes: A607_RS08005 or A607_RS05470
   MetaNetX MNXR68183

81. 3-hydroxyacyl-[acyl-carrier-protein] dehydratase (n-C10:0), EC 4.2.1.59
   (R)-3-Hydroxydecanoyl-[acyl-carrier protein] → Water + trans-Dec-2-enoyl-[acyl-carrier protein]  (cytoplasm)
   MetaNetX MNXR68167

82. enoyl-[acyl-carrier-protein] reductase (NADH) (n-C10:0), EC 1.3.1.9
   proton + Nicotinamide adenine dinucleotide - reduced + trans-Dec-2-enoyl-[acyl-carrier protein] → Decanoyl-ACP (n-C10:0ACP) + Nicotinamide adenine dinucleotide  (cytoplasm)
   Genes: A607_RS04295
   MetaNetX MNXR68768

83. 3-oxoacyl-[acyl-carrier-protein] synthase (n-C12:0), EC 2.3.1.41
   Decanoyl-ACP (n-C10:0ACP) + proton + Malonyl-[acyl-carrier protein] → 3-Oxododecanoyl-[acyl-carrier protein] + acyl carrier protein + Carbon dioxide  (cytoplasm)
   Genes: A607_RS04330 and A607_RS07995
   MetaNetX MNXR81381

84. 3-oxoacyl-[acyl-carrier-protein] reductase (n-C12:0), EC 1.1.1.100
   3-Oxododecanoyl-[acyl-carrier protein] + proton + Nicotinamide adenine dinucleotide phosphate - reduced ⇌ (R)-3-Hydroxydodecanoyl-[acyl-carrier protein] + Nicotinamide adenine dinucleotide phosphate  (cytoplasm)
   Genes: A607_RS08005 or A607_RS05470
   MetaNetX MNXR68184

85. 3-hydroxyacyl-[acyl-carrier-protein] dehydratase (n-C12:0), EC 4.2.1.59
   (R)-3-Hydroxydodecanoyl-[acyl-carrier protein] → Water + trans-Dodec-2-enoyl-[acyl-carrier protein]  (cytoplasm)
   MetaNetX MNXR68168

86. enoyl-[acyl-carrier-protein] reductase (NADH) (n-C12:0), EC 1.3.1.9
   proton + Nicotinamide adenine dinucleotide - reduced + trans-Dodec-2-enoyl-[acyl-carrier protein] → Dodecanoyl-ACP (n-C12:0ACP) + Nicotinamide adenine dinucleotide  (cytoplasm)
   Genes: A607_RS04295
   MetaNetX MNXR68770

87. 3-oxoacyl-[acyl-carrier-protein] synthase (n-C14:0), EC 2.3.1.41
   Dodecanoyl-ACP (n-C12:0ACP) + proton + Malonyl-[acyl-carrier protein] → 3-Oxotetradecanoyl-[acyl-carrier protein] + acyl carrier protein + Carbon dioxide  (cytoplasm)
   Genes: A607_RS07995 and A607_RS04330
   MetaNetX MNXR81382

88. 3-oxoacyl-[acyl-carrier-protein] reductase (n-C14:0), EC 1.1.1.100
   3-Oxotetradecanoyl-[acyl-carrier protein] + proton + Nicotinamide adenine dinucleotide phosphate - reduced ⇌ (R)-3-Hydroxytetradecanoyl-[acyl-carrier protein] + Nicotinamide adenine dinucleotide phosphate  (cytoplasm)
   Genes: A607_RS08005 or A607_RS05470
   MetaNetX MNXR68185

89. 3-hydroxyacyl-[acyl-carrier-protein] dehydratase (n-C14:0), EC 4.2.1.59
   (R)-3-Hydroxytetradecanoyl-[acyl-carrier protein] → Water + trans-Tetradec-2-enoyl-[acyl-carrier protein]  (cytoplasm)
   MetaNetX MNXR68170

90. enoyl-[acyl-carrier-protein] reductase (NADH) (n-C14:0), EC 1.3.1.9
   proton + Nicotinamide adenine dinucleotide - reduced + trans-Tetradec-2-enoyl-[acyl-carrier protein] → Myristoyl-ACP (n-C14:0ACP) + Nicotinamide adenine dinucleotide  (cytoplasm)
   Genes: A607_RS04295
   MetaNetX MNXR68773

91. 3-oxoacyl-[acyl-carrier-protein] synthase (n-C16:0), EC 2.3.1.41
   proton + Malonyl-[acyl-carrier protein] + Myristoyl-ACP (n-C14:0ACP) → 3-Oxohexadecanoyl-[acyl-carrier protein] + acyl carrier protein + Carbon dioxide  (cytoplasm)
   Genes: A607_RS07995 and A607_RS04330
   MetaNetX MNXR81383

92. 3-oxoacyl-[acyl-carrier-protein] reductase (n-C16:0), EC 1.1.1.100
   3-Oxohexadecanoyl-[acyl-carrier protein] + proton + Nicotinamide adenine dinucleotide phosphate - reduced ⇌ R-3-hydroxypalmitoyl-[acyl-carrier protein] + Nicotinamide adenine dinucleotide phosphate  (cytoplasm)
   Genes: A607_RS05470 or A607_RS08005
   MetaNetX MNXR68186

93. 3-hydroxyacyl-[acyl-carrier-protein] dehydratase (n-C16:0), EC 4.2.1.59
   R-3-hydroxypalmitoyl-[acyl-carrier protein] → Water + trans-Hexadec-2-enoyl-[acyl-carrier protein]  (cytoplasm)
   MetaNetX MNXR68172

94. enoyl-[acyl-carrier-protein] reductase (NADH) (n-C16:0), EC 1.3.1.9
   proton + Nicotinamide adenine dinucleotide - reduced + trans-Hexadec-2-enoyl-[acyl-carrier protein] → Nicotinamide adenine dinucleotide + Palmitoyl-ACP (n-C16:0ACP)  (cytoplasm)
   Genes: A607_RS04295
   MetaNetX MNXR74372

95. 3-oxoacyl-[acyl-carrier-protein] synthase (n-C18:0), EC 2.3.1.41
   proton + Malonyl-[acyl-carrier protein] + Palmitoyl-ACP (n-C16:0ACP) → 3-Oxooctadecanoyl-[acyl-carrier protein] + acyl carrier protein + Carbon dioxide  (cytoplasm)
   Genes: A607_RS04330 and A607_RS07995
   MetaNetX MNXR79893

96. 3-oxoacyl-[acyl-carrier-protein] reductase (n-C18:0), EC 1.1.1.100
   3-Oxooctadecanoyl-[acyl-carrier protein] + proton + Nicotinamide adenine dinucleotide phosphate - reduced ⇌ (R)-3-Hydroxyoctadecanoyl-[acyl-carrier protein] + Nicotinamide adenine dinucleotide phosphate  (cytoplasm)
   Genes: A607_RS08005 or A607_RS05470
   MetaNetX MNXR27735

97. 3-hydroxyacyl-[acyl-carrier-protein] dehydratase (n-C18:0), EC 4.2.1.59
   (R)-3-Hydroxyoctadecanoyl-[acyl-carrier protein] → Water + trans-octadec-2-enoyl-[acyl-carrier protein]  (cytoplasm)
   MetaNetX MNXR27736

98. enoyl-[acyl-carrier-protein] reductase (NADH) (n-C18:0), EC 1.3.1.9
   proton + Nicotinamide adenine dinucleotide - reduced + trans-octadec-2-enoyl-[acyl-carrier protein] → Nicotinamide adenine dinucleotide + Octadecanoyl-ACP (n-C18:0ACP)  (cytoplasm)
   Genes: A607_RS04295
   MetaNetX MNXR27738

Subsystem: Fatty acid synthesis